SRR9274607.asm1 (Gibbons-Lab/2021_microbiome_course_data): Mannan Metabolism
Organism: an organism or community that the file does not name
7 reactions and 2 genes.
The model file names no subsystems; reactions are grouped by the subsystem or pathway that their identifiers have in BiGG, VMH, KEGG or MetaCyc, so a group may be only a fragment of its pathway.

reaction | equation | compartment | EC | gene rule | PMID
GALMAN4: Hydrolysis of galactomannan | Galactomannan(n=4 repeat units mannose, alpha-1,4 man) + 3 H2O → D-Galactose + 3 D-Mannose | cytosol | - | k141_308_2 and k141_366_29 | -
GALMAN6: Hydrolysis of galactomannan | Galactomannan(n=6 repeat units mannose, alpha-1,4 man) + 5 H2O → 2 D-Galactose + 4 D-Mannose | cytosol | - | k141_308_2 and k141_366_29 | -
GLCMAN4: Hydrolysis of glucomannan | Glucomannan (n=4 repeat units, glc beta-1,4 man) + 3 H2O → D-Glucose + 3 D-Mannose | cytosol | - | k141_308_2 | -
GLCMAN6: Hydrolysis of glucomannan | Glucomannan (n=6 repeat units, glc beta-1,4 man) + 5 H2O → 2 D-Glucose + 4 D-Mannose | cytosol | - | k141_308_2 | -
MANA3: Mannase | H2O + Mannotetraose → D-Mannose + Mannotriose (beta-1,4) | cytosol | - | k141_308_2 | -
MANA2: Mannase | H2O + Mannotriose (beta-1,4) → D-Mannose + Mannobiose (beta-1,4) | cytosol | - | k141_308_2 | -
MANA1: Mannase | H2O + Mannobiose (beta-1,4) → 2 D-Mannose | cytosol | - | k141_308_2 | -